SRR9205841.asm1 (Gibbons-Lab/2021_microbiome_course_data): Vitamin B12 and protoheme metabolism
Organism: an organism or community that the file does not name
3 reactions and 2 genes.
The model file names no subsystems; reactions are grouped by the subsystem or pathway that their identifiers have in BiGG, VMH, KEGG or MetaCyc, so a group may be only a fragment of its pathway.

1. GDOCBIK
   Adenosyl cobinamide + GTP <=> Adenosyl cobinamide phosphate + GDP + H+  (cytosol)
   Genes: k141_453_109

2. SAMU3
   S-Adenosyl-L-methionine + 7 H+ + Uroporphyrinogen III => S-Adenosyl-L-homocysteine + Precorrin-1  (cytosol)
   Genes: k141_532_513

3. ALMPC
   S-Adenosyl-L-methionine + Precorrin-1 => S-Adenosyl-L-homocysteine + Dihydrosirohydrochlorin + 8 H+  (cytosol)
   Genes: k141_532_513

Genes: k141_532_513, k141_453_109